Peptostreptococcaceae_MAG_01__testmultiplegenomes_RAST_fbamodel_SEED_model (TheMEMOLab/SalmonMicrobialGenomeAtlas_SMGA): genome-scale metabolic model of an organism or community that the file does not name
File Peptostreptococcaceae_MAG_01__testmultiplegenomes.RAST.fbamodel.sbml in the GitHub repository TheMEMOLab/SalmonMicrobialGenomeAtlas_SMGA.

The model has 818 reactions, 923 metabolites and 427 genes. Metabolites by compartment: cytosol_0 715, extracellular_0 208.
The model file names no subsystems; reactions are grouped by the subsystem or pathway that their identifiers have in BiGG, VMH, KEGG or MetaCyc, so a group may be only a fragment of its pathway.

Subsystems (reactions, genes):
- Reactions with no subsystem: 160, 126
- Transport: 110, 64
- Exchange and demand reactions: 106, 0
- Pyrimidine metabolism: 54, 31
- Purine metabolism: 48, 24
- Porphyrin and chlorophyll metabolism: 26, 15
- Fatty acid biosynthesis: 23, 6
- Arginine and proline metabolism: 17, 19
- Lipopolysaccharide biosynthesis: 16, 0
- Glycine, serine and threonine metabolism: 14, 14
- Alanine, aspartate and glutamate metabolism: 13, 20
- Cysteine and methionine metabolism: 12, 10
- Lysine biosynthesis: 10, 8
- Terpenoid backbone biosynthesis: 10, 5
- Ubiquinone and other terpenoid-quinone biosynthesis: 10, 3
- Riboflavin metabolism: 9, 4
- Pantothenate and CoA biosynthesis: 9, 5
- Thiamine metabolism: 9, 7
- Nicotinate and nicotinamide metabolism: 9, 6
- Glycolysis / Gluconeogenesis: 8, 8
- One carbon pool by folate: 8, 7
- Valine, leucine and isoleucine biosynthesis: 8, 6
- Pyruvate metabolism: 7, 9
- Histidine metabolism: 7, 7
- Phenylalanine, tyrosine and tryptophan biosynthesis: 7, 6
- Citrate cycle (TCA cycle): 6, 13
- Galactose metabolism: 6, 7
- Amino sugar and nucleotide sugar metabolism: 6, 5
- Pentose phosphate pathway: 5, 4
- Starch and sucrose metabolism: 5, 8
- Streptomycin biosynthesis: 5, 6
- Vitamin B6 metabolism: 5, 4
- Methane metabolism: 3, 4
- Propanoate metabolism: 3, 7
- Fructose and mannose metabolism: 3, 5
- Biotin metabolism: 3, 2
- D-Glutamine and D-glutamate metabolism: 3, 2
- Glutathione metabolism: 3, 3
- biotin biosynthesis I: 3, 2
- Peptidoglycan biosynthesis: 3, 0
- Taurine and hypotaurine metabolism: 2, 4
- Glycerophospholipid metabolism: 2, 1
- Carbon fixation in photosynthetic organisms: 2, 4
- Butanoate metabolism: 2, 4
- Glycerolipid metabolism: 2, 2
- Pentose and glucuronate interconversions: 2, 3
- Folate biosynthesis: 2, 2
- Lipoic acid metabolism: 2, 1
- thiazole biosynthesis II (aerobic bacteria): 2, 2
- Lipid A-core biosynthesis (E. coli K-12): 2, 0
- (aminomethyl)phosphonate degradation: 1, 2
- ATP biosynthesis: 1, 6
- superpathway of methylglyoxal degradation: 1, 1
- sedoheptulose bisphosphate bypass: 1, 1
- Nitrogen metabolism: 1, 0
- L-lysine biosynthesis I: 1, 1
- Glyoxylate and dicarboxylate metabolism: 1, 2
- Sulfur metabolism: 1, 1
- Lysine degradation: 1, 0
- D-Alanine metabolism: 1, 2
- Tryptophan metabolism: 1, 0
- ophiobolin F biosynthesis: 1, 1
- Selenocompound metabolism: 1, 1
- beta-Alanine metabolism: 1, 1
- Phenylalanine metabolism: 1, 3
- thiamine diphosphate biosynthesis I (E. coli): 1, 2
- L-lysine degradation VII: 1, 0
- biotin biosynthesis II: 1, 1
- thiazole biosynthesis I (facultative anaerobic bacteria): 1, 2
- pyruvate fermentation to acetate and lactate I: 1, 1
- methylerythritol phosphate pathway I: 1, 1
- UDP-N-acetyl-beta-L-fucosamine biosynthesis: 1, 1
- glycogen degradation I: 1, 1
- iron reduction and absorption: 1, 0
- long-chain fatty acid activation: 1, 0
- superpathway of chorismate metabolism: 1, 0

Biomass reaction GramNegativeBiomass auto biomass: 0.179456 L-Serine + 0.352233 L-Valine + 0.00280616 Ca2+ + 0.0250106 core oligosaccharide lipid A + 0.00280616 CoA + 0.0472019 L-Tryptophan + 0.00280616 TPP + 0.00280616 fe3 + 0.00280616 Menaquinone 8 + 0.00280616 NADP + 0.154519 L-Phenylalanine + 0.127801 L-Methionine + 0.219088 L-Glutamine + 0.0311453 Stearoylcardiolipin (B. subtilis) + 0.0792636 L-Histidine + 0.00280616 Zn2+ + 0.00280616 2-Demethylmenaquinone 8 + 0.00280616 Mn2+ + 0.200831 L-Asparagine + 0.0250106 Peptidoglycan polymer (n subunits) + 40.1102 ATP + 0.246697 L-Arginine + 0.211073 L-Threonine + 0.0225619 dATP + 0.00280616 Cl- + 0.0908319 UTP + 0.0311453 phosphatidylethanolamine dioctadecanoyl + 0.00280616 Pyridoxal phosphate + 0.0841036 CTP + 0.00280616 Heme + 0.00280616 Spermidine + 0.0761465 L-Cysteine + 0.200831 L-Aspartate + 0.00280616 K+ + 0.00280616 S-Adenosyl-L-methionine + 0.0250106 Bactoprenyl diphosphate + 35.5403 H2O + 0.00280616 ACP + Protein biosynthesis + 0.00948624 dCTP + 0.285438 L-Lysine + 0.00280616 Tetrahydrofolate + 0.00280616 Ubiquinone-8 + 0.00280616 Calomide + 0.00280616 Sulfate + 0.00280616 Mg + 0.00280616 Putrescine + 0.0225619 TTP + 0.00948624 dGTP + 0.00280616 NAD + 0.00280616 Riboflavin + 0.50987 Glycine + 0.219088 L-Glutamate + DNA replication + 0.120677 L-Tyrosine + 0.00280616 Siroheme + 0.00280616 Fe2+ + 0.375389 L-Leucine + 0.241799 L-Isoleucine + 0.00280616 GSH + 0.00280616 FAD + RNA transcription + 0.00280616 5-Methyltetrahydrofolate + 0.00280616 BIOT + 0.00280616 Cu2+ + 0.0311453 Phosphatidylglycerol dioctadecanoyl + 0.00280616 10-Formyltetrahydrofolate + 0.427934 L-Alanine + 0.00280616 Co2+ + 0.00280616 UDP-N-acetylglucosamine + 0.184355 L-Proline + 0.00280616 FMN + 0.135407 GTP => 0.00280616 apo-ACP + 0.484614 PPi + 0.00280616 Cobinamide + 40 H+ + 0.00280616 Dimethylbenzimidazole + Biomass + 40 ADP + 0.0250106 Peptidoglycan polymer (n-1 subunits) + 39.9972 Phosphate